# Cardiolipin Biosynthesis CL(20:4(5Z,8Z,11Z,14Z)/22:5(7Z,10Z,13Z,16Z,19Z)/22:6(4Z,7Z,10Z,13Z,16Z,19Z)/20:4(5Z,8Z,11Z,14Z)) (SMP0072207, PW073223)

Organism: Mus musculus
Category: Metabolic

## Description
Cardiolipin (CL) is an important component of the inner mitochondrial membrane where it constitutes about 20% of the total lipid composition. It is essential for the optimal function of numerous enzymes that are involved in mitochondrial energy metabolism (Wikipedia). Cardiolipin biosynthesis occurs mainly in the mitochondria, but there also exists an alternative synthesis route for CDP-diacylglycerol that takes place in the endoplasmic reticulum. This second route may supplement this pathway. All membrane-localized enzymes are coloured dark green in the image. First, dihydroxyacetone phosphate (or glycerone phosphate) from glycolysis is used by the cytosolic enzyme glycerol-3-phosphate dehydrogenase [NAD(+)] to synthesize sn-glycerol 3-phosphate. Second, the mitochondrial outer membrane enzyme glycerol-3-phosphate acyltransferase esterifies an acyl-group to the sn-1 position of sn-glycerol 3-phosphate to form 1-acyl-sn-glycerol 3-phosphate (lysophosphatidic acid or LPA). Third, the enzyme 1-acyl-sn-glycerol-3-phosphate acyltransferase converts LPA into phosphatidic acid (PA or 1,2-diacyl-sn-glycerol 3-phosphate) by esterifying an acyl-group to the sn-2 position of the glycerol backbone. PA is then transferred to the inner mitochondrial membrane to continue cardiolipin synthesis. Fourth, magnesium-dependent phosphatidate cytidylyltransferase catalyzes the conversion of PA into CDP-diacylglycerol. Fifth, CDP-diacylglycerol--glycerol-3-phosphate 3-phosphatidyltransferase synthesizes phosphatidylglycerophosphate (PGP). Sixth, phosphatidylglycerophosphatase and protein-tyrosine phosphatase dephosphorylates PGP to form phosphatidylglycerol (PG). Last, cardiolipin synthase catalyzes the synthesis of cardiolipin by transferring a phosphatidyl group from a second CDP-diacylglycerol to PG. It requires a divalent metal cation cofactor.

## Proteins
Glycerol-3-phosphate acyltransferase 1, mitochondrial (Gpam, Q61586); Phosphatidylglycerophosphatase and protein-tyrosine phosphatase 1 (Ptpmt1, Q66GT5); CDP-diacylglycerol--glycerol-3-phosphate 3-phosphatidyltransferase, mitochondrial (Pgs1, Q8BHF7); Phosphatidate cytidylyltransferase 2 (Cds2, Q99L43); 1-acyl-sn-glycerol-3-phosphate acyltransferase epsilon (Agpat5, Q9D1E8); Cardiolipin synthase (CMP-forming) (Crls1, Q80ZM8); Glycerol-3-phosphate dehydrogenase [NAD(+)], cytoplasmic (Gpd1, P13707)

## Metabolites
Arachidonyl-CoA; CDP-DG(20:4(5Z,8Z,11Z,14Z)/22:5(7Z,10Z,13Z,16Z,19Z)); CDP-DG(22:6(4Z,7Z,10Z,13Z,16Z,19Z)/20:4(5Z,8Z,11Z,14Z)); CL(20:4(5Z,8Z,11Z,14Z)/22:5(7Z,10Z,13Z,16Z,19Z)/22:6(4Z,7Z,10Z,13Z,16Z,19Z)/20:4(5Z,8Z,11Z,14Z)); Clupanodonoyl-CoA; Coenzyme A; Cytidine monophosphate; Cytidine triphosphate; Dihydroxyacetone phosphate; Glycerol 3-phosphate; Hydrogen Ion; LPA(20:4(5Z,8Z,11Z,14Z)/0:0); NAD; NADH; PA(20:4(5Z,8Z,11Z,14Z)/22:5(7Z,10Z,13Z,16Z,19Z)); PG(20:4(5Z,8Z,11Z,14Z)/22:5(7Z,10Z,13Z,16Z,19Z)); PGP(20:4(5Z,8Z,11Z,14Z)/22:5(7Z,10Z,13Z,16Z,19Z)); Phosphate; Pyrophosphate; Water

## Reactions and transport
1. NADH + Dihydroxyacetone phosphate + Hydrogen Ion => NAD + Glycerol 3-phosphate; catalysed by Glycerol-3-phosphate dehydrogenase [NAD(+)], cytoplasmic (Gpd1)
2. Arachidonyl-CoA + Glycerol 3-phosphate => Coenzyme A + LPA(20:4(5Z,8Z,11Z,14Z)/0:0); catalysed by Glycerol-3-phosphate acyltransferase 1, mitochondrial (Gpam)
3. Clupanodonoyl-CoA + LPA(20:4(5Z,8Z,11Z,14Z)/0:0) => Coenzyme A + PA(20:4(5Z,8Z,11Z,14Z)/22:5(7Z,10Z,13Z,16Z,19Z)); catalysed by 1-acyl-sn-glycerol-3-phosphate acyltransferase epsilon (Agpat5)
4. Transport: PA(20:4(5Z,8Z,11Z,14Z)/22:5(7Z,10Z,13Z,16Z,19Z)) [Mitochondrial Outer Membrane] => PA(20:4(5Z,8Z,11Z,14Z)/22:5(7Z,10Z,13Z,16Z,19Z)) [Mitochondrial Inner Membrane]
5. Cytidine triphosphate + PA(20:4(5Z,8Z,11Z,14Z)/22:5(7Z,10Z,13Z,16Z,19Z)) => CDP-DG(20:4(5Z,8Z,11Z,14Z)/22:5(7Z,10Z,13Z,16Z,19Z)) + Pyrophosphate; catalysed by Phosphatidate cytidylyltransferase 2 (Cds2); EC 2.7.7.41
6. CDP-DG(20:4(5Z,8Z,11Z,14Z)/22:5(7Z,10Z,13Z,16Z,19Z)) + Glycerol 3-phosphate => Cytidine monophosphate + PGP(20:4(5Z,8Z,11Z,14Z)/22:5(7Z,10Z,13Z,16Z,19Z)); catalysed by CDP-diacylglycerol--glycerol-3-phosphate 3-phosphatidyltransferase, mitochondrial (Pgs1); EC 2.7.8.5
7. PGP(20:4(5Z,8Z,11Z,14Z)/22:5(7Z,10Z,13Z,16Z,19Z)) + Water => PG(20:4(5Z,8Z,11Z,14Z)/22:5(7Z,10Z,13Z,16Z,19Z)) + Phosphate; catalysed by Phosphatidylglycerophosphatase and protein-tyrosine phosphatase 1 (Ptpmt1)
8. PG(20:4(5Z,8Z,11Z,14Z)/22:5(7Z,10Z,13Z,16Z,19Z)) + CDP-DG(22:6(4Z,7Z,10Z,13Z,16Z,19Z)/20:4(5Z,8Z,11Z,14Z)) => Cytidine monophosphate + CL(20:4(5Z,8Z,11Z,14Z)/22:5(7Z,10Z,13Z,16Z,19Z)/22:6(4Z,7Z,10Z,13Z,16Z,19Z)/20:4(5Z,8Z,11Z,14Z)); catalysed by Cardiolipin synthase (CMP-forming) (Crls1)

## Linked pathways
Glycolysis via Dihydroxyacetone phosphate